bin_57_operams (gzampieri/coco_paper): Central Metabolism
Organism: an organism or community that the file does not name
6 reactions and 9 genes.
The model file names no subsystems; reactions are grouped by the subsystem or pathway that their identifiers have in BiGG, VMH, KEGG or MetaCyc, so a group may be only a fragment of its pathway.

reaction | equation | compartment | EC | gene rule | PMID
FRD2rpp: Fumarate reductase / succinate dehydrogenase (irreversible) (periplasmic, membrane potential dissipating) | Menaquinone 8 [cytosol] + Succinate [cytosol] + 2 H+ [periplasm] -> Fumarate [cytosol] + 2 H+ [cytosol] + Menaquinol 8 [cytosol] | several | - | - | -
G6PDH3 | D-Glucose 6-phosphate + Coenzyme ferredoxin 420-2 (oxidized) -> 6-phospho-D-glucono-1,5-lactone + Coenzyme ferredoxin 420-2 (reduced) | cytosol | - | bin_57_operams__2_72 | -
OOR2r: 2-ketoglutarate ferredoxin oxidoreductase | 2-Oxoglutarate + CoA + Ferredoxin (oxidized form 4:2) -> CO2 + H+ + Succinyl-CoA + Ferredoxin (reduced form 4:2) | cytosol | - | bin_57_operams__2_166 and bin_57_operams__2_167 and bin_57_operams__2_168 | -
POR2 | CoA + Pyruvate + 2 Ferredoxin (oxidized) 2[4Fe-4S] -> Acetyl-CoA + CO2 + H+ + 2 Ferredoxin (reduced) 2[4Fe-4S] | cytosol | - | bin_57_operams__2_36 and bin_57_operams__2_37 and bin_57_operams__2_38 and bin_57_operams__2_39 | -
POR3 | 2-Oxobutanoate + CoA + 2 Ferredoxin (oxidized) 2[4Fe-4S] -> CO2 + H+ + Propanoyl-CoA + 2 Ferredoxin (reduced) 2[4Fe-4S] | cytosol | - | bin_57_operams__2_36 and bin_57_operams__2_37 and bin_57_operams__2_38 and bin_57_operams__2_39 | -
RBPC: Ribulose-bisphosphate carboxylase | CO2 + H2O + D-Ribulose 1,5-bisphosphate -> 2 3-Phospho-D-glycerate + 2 H+ | cytosol | 4.1.1.39 | bin_57_operams__29_6 | -

Genes: bin_57_operams__2_72, bin_57_operams__2_166, bin_57_operams__2_167, bin_57_operams__2_168, bin_57_operams__2_36, bin_57_operams__2_37, bin_57_operams__2_38, bin_57_operams__2_39, bin_57_operams__29_6